A KEGG organism pathway
Organism: Burkholderia sp. CCGE1001 (Prokaryotes > Bacteria > Betaproteobacteria > Burkholderia)
Projected from a reference pathway through KEGG orthologs, so not all of it need apply to this organism.

Reaction sequence 1
1. Pyruvate + Thiamin diphosphate => 2-(alpha-Hydroxyethyl)thiamine diphosphate. Pyruvate + Thiamin diphosphate <=> 2-(alpha-Hydroxyethyl)thiamine diphosphate + CO2 (R00014, EC 1.2.4.1). Catalysed by pyruvate dehydrogenase E1 component: BC1001_2304, BC1001_3593.
2. 2-(alpha-Hydroxyethyl)thiamine diphosphate + Enzyme N6-(lipoyl)lysine <=> [Dihydrolipoyllysine-residue acetyltransferase] S-acetyldihydrolipoyllysine + Thiamin diphosphate (R03270, EC 1.2.4.1). Catalysed by pyruvate dehydrogenase E1 component: BC1001_2304, BC1001_3593.
3. [Dihydrolipoyllysine-residue acetyltransferase] S-acetyldihydrolipoyllysine => Acetyl-CoA + Enzyme N6-(dihydrolipoyl)lysine. Acetyl-CoA + Enzyme N6-(dihydrolipoyl)lysine <=> CoA + [Dihydrolipoyllysine-residue acetyltransferase] S-acetyldihydrolipoyllysine (R02569, EC 2.3.1.12). Catalysed by pyruvate dehydrogenase E2 component (dihydrolipoyllysine-residue acetyltransferase): BC1001_2303.
* Alternative to steps 1-3: Pyruvate => Acetyl-CoA. Pyruvate + CoA + NAD+ <=> Acetyl-CoA + CO2 + NADH + H+ (R00209, EC 1.2.1.104). Catalysed by pyruvate dehydrogenase E1 component: BC1001_2304, BC1001_3593; dihydrolipoyl dehydrogenase: BC1001_1392, BC1001_2302; pyruvate dehydrogenase E2 component (dihydrolipoyllysine-residue acetyltransferase): BC1001_2303.
4. Enzyme N6-(dihydrolipoyl)lysine <=> Enzyme N6-(lipoyl)lysine. Enzyme N6-(dihydrolipoyl)lysine + NAD+ <=> Enzyme N6-(lipoyl)lysine + NADH + H+ (R07618, EC 1.8.1.4). Catalysed by dihydrolipoyl dehydrogenase: BC1001_1392, BC1001_2302.

Reaction sequence 2
1. Glycine + Lipoylprotein <=> [Protein]-S8-aminomethyldihydrolipoyllysine + CO2 (R03425, EC 1.4.4.2). Catalysed by glycine cleavage system P protein (glycine dehydrogenase): BC1001_3498.
2. [Protein]-S8-aminomethyldihydrolipoyllysine + Tetrahydrofolate <=> Dihydrolipoylprotein + 5,10-Methylenetetrahydrofolate + Ammonia (R04125, EC 2.1.2.10). Catalysed by glycine cleavage system T protein (aminomethyltransferase): BC1001_3496, gcvT (BC1001_PA6398).
3. Dihydrolipoylprotein <=> Lipoylprotein. Dihydrolipoylprotein + NAD+ <=> Lipoylprotein + NADH + H+ (R03815, EC 1.8.1.4). Catalysed by dihydrolipoyl dehydrogenase: BC1001_1392, BC1001_2302.
4. From the substrate of step 2: Glycine + Tetrahydrofolate => Ammonia + 5,10-Methylenetetrahydrofolate. Glycine + Tetrahydrofolate + NAD+ <=> 5,10-Methylenetetrahydrofolate + Ammonia + CO2 + NADH + H+ (R01221, EC 1.4.1.27). Catalysed by glycine cleavage system P protein (glycine dehydrogenase): BC1001_3498; dihydrolipoyl dehydrogenase: BC1001_1392, BC1001_2302; glycine cleavage system T protein (aminomethyltransferase): BC1001_3496, gcvT; glycine cleavage system H protein: BC1001_3497, gcvH (BC1001_PA6397).

Reaction sequence 3 (genes listed for only part of it)
1. Octanoyl-[acp] => [Lipoyl-carrier protein E2]-N6-octanoyl-L-lysine. Reaction R12427. No gene is listed for this step.
2. [Lipoyl-carrier protein E2]-N6-octanoyl-L-lysine => Enzyme N6-(dihydrolipoyl)lysine. [Lipoyl-carrier protein E2]-N6-octanoyl-L-lysine + [Fe-S] cluster scaffold protein carrying a [4Fe-4S]2+ cluster + 2 S-Adenosyl-L-methionine + 2 Reduced [2Fe-2S] ferredoxin + 8 H+ <=> Enzyme N6-(dihydrolipoyl)lysine + [Fe-S] cluster scaffold protein + 2 Hydrogen sulfide + 4 Fe2+ + 2 L-Methionine + 2 5'-Deoxyadenosine + 2 Oxidized [2Fe-2S] ferredoxin (R12423, EC 2.8.1.8). Catalysed by lipoyl synthase: BC1001_0232.
3. From the substrate of step 1: Octanoyl-[acp] => [Glycine cleavage system H]-N6-octanoyl-L-lysine. Reaction R12428. No gene is listed for this step.
4. [Glycine cleavage system H]-N6-octanoyl-L-lysine => Dihydrolipoylprotein. [Glycine cleavage system H]-N6-octanoyl-L-lysine + [Fe-S] cluster scaffold protein carrying a [4Fe-4S]2+ cluster + 2 S-Adenosyl-L-methionine + 2 Reduced [2Fe-2S] ferredoxin + 8 H+ <=> Dihydrolipoylprotein + [Fe-S] cluster scaffold protein + 2 Hydrogen sulfide + 4 Fe2+ + 2 L-Methionine + 2 5'-Deoxyadenosine + 2 Oxidized [2Fe-2S] ferredoxin (R12424, EC 2.8.1.8). Catalysed by lipoyl synthase: BC1001_0232.

Further reactions
* 2-Oxoglutarate + Thiamin diphosphate => 3-Carboxy-1-hydroxypropyl-ThPP. 2-Oxoglutarate + Thiamin diphosphate <=> 3-Carboxy-1-hydroxypropyl-ThPP + CO2 (R00621, EC 1.2.4.2). Catalysed by 2-oxoglutarate dehydrogenase E1 component: BC1001_1390, BC1001_4352.
* 3-Carboxy-1-hydroxypropyl-ThPP + Enzyme N6-(lipoyl)lysine <=> [Dihydrolipoyllysine-residue succinyltransferase] S-succinyldihydrolipoyllysine + Thiamin diphosphate (R03316, EC 1.2.4.2). Catalysed by 2-oxoglutarate dehydrogenase E1 component: BC1001_1390, BC1001_4352.
* [Dihydrolipoyllysine-residue succinyltransferase] S-glutaryldihydrolipoyllysine => Enzyme N6-(dihydrolipoyl)lysine + Glutaryl-CoA. Glutaryl-CoA + Enzyme N6-(dihydrolipoyl)lysine <=> CoA + [Dihydrolipoyllysine-residue succinyltransferase] S-glutaryldihydrolipoyllysine (R02571, EC 2.3.1.61). Catalysed by 2-oxoglutarate dehydrogenase E2 component (dihydrolipoamide succinyltransferase): BC1001_1391.
* [Dihydrolipoyllysine-residue succinyltransferase] S-succinyldihydrolipoyllysine => Succinyl-CoA + Enzyme N6-(dihydrolipoyl)lysine. Succinyl-CoA + Enzyme N6-(dihydrolipoyl)lysine <=> CoA + [Dihydrolipoyllysine-residue succinyltransferase] S-succinyldihydrolipoyllysine (R02570, EC 2.3.1.61). Catalysed by 2-oxoglutarate dehydrogenase E2 component (dihydrolipoamide succinyltransferase): BC1001_1391.

Other genes on the map
* BC1001_0231: lipoate-protein ligase

Name of this pathway: Lipoic acid metabolism - Burkholderia sp. CCGE1001
KEGG pathway bug00785
Class: Metabolism > Metabolism of cofactors and vitamins

Modules complete in this genome
* Glycine cleavage system (M00621)
* Pyruvate oxidation, pyruvate => acetyl-CoA (M00307)
* Lipoic acid biosynthesis, plants and bacteria, octanoyl-ACP => dihydrolipoyl-E2/H (M00881)
